One subsystem of IFFL_catalytic_stage2 (tkn-tub/bioelectrodynamics), a genome-scale metabolic model of an organism or community that the file does not name: 17 reactions.
The model file names no subsystems; reactions are grouped by the subsystem or pathway that their identifiers have in BiGG, VMH, KEGG or MetaCyc, so a group may be only a fragment of its pathway.

1. L-Arabinitol 4-Dehydrogenase, EC 3.1.1.4
   D-Arabitol + NAD+ <=> H+ + NADH + L-Xylulose  (cytosol)

2. Xylitol:NAD Oxidoreductase Pentose And Glucuronate Interconversions, EC 1.1.1.15
   NAD+ + Xylitol <=> H+ + NADH + L-Xylulose  (cytosol)

3. Glucose 6-Phosphate Dehydrogenase
   3 D-Glucose 6-Phosphate + 3 NADP+ => 3 6-Phospho-D-Glucono-1,5-Lactone + 3 H+ + 3 NADPH  (cytosol)

4. Glucose 6-Phosphate Dehydrogenase, EC 1.1.1.49
   D-Glucose 6-Phosphate + NADP+ <=> 6-Phospho-D-Glucono-1,5-Lactone + H+ + NADPH  (cytosol)

5. 6-Phosphogluconolactonase, EC 3.1.1.31
   6-Phospho-D-Glucono-1,5-Lactone + H2O => 6-Phospho-D-Gluconate + H+  (cytosol)

6. Phosphogluconate Dehydrogenase, EC 1.1.1.44
   6-Phospho-D-Gluconate + NADP+ => CO2 + NADPH + D-Ribulose 5-Phosphate  (cytosol)

7. D-Ribose-5-Phosphate Ketol-Isomerase, EC 5.3.1.6
   Alpha-D-Ribose 5-Phosphate <=> D-Ribulose 5-Phosphate  (cytosol)

8. Ribulose 5-Phosphate 3-Epimerase, EC 5.1.3.1
   2 D-Ribulose 5-Phosphate <=> 2 D-Xylulose 5-Phosphate  (cytosol)

9. Transketolase, EC 2.2.1.1
   Alpha-D-Ribose 5-Phosphate + D-Xylulose 5-Phosphate <=> Glyceraldehyde 3-Phosphate + Sedoheptulose 7-Phosphate  (cytosol)

10. Transaldolase, EC 2.2.1.2
   Glyceraldehyde 3-Phosphate + Sedoheptulose 7-Phosphate <=> D-Erythrose 4-Phosphate + D-Fructose 6-Phosphate  (cytosol)

11. Transketolase, EC 2.2.1.1
   D-Erythrose 4-Phosphate + D-Xylulose 5-Phosphate <=> D-Fructose 6-Phosphate + Glyceraldehyde 3-Phosphate  (cytosol)

12. Phosphogluconate Dehydrogenase, EC 1.1.1.44
   3 6-Phospho-D-Gluconate + 3 NADP+ => 3 CO2 + 3 NADPH + 3 D-Ribulose 5-Phosphate  (cytosol)

13. 6-Phosphogluconolactonase, EC 3.1.1.31
   3 6-Phospho-D-Glucono-1,5-Lactone + 3 H2O => 3 6-Phospho-D-Gluconate + 3 H+  (cytosol)

14. 2-Deoxy-D-Ribose 1-Phosphate 1, 5-Phosphomutase Ec:5.4.2.7
   2-Deoxy-D-Ribose 1-Phosphate <=> 2-Deoxy-D-Ribose 5-Phosphate  (cytosol)

15. Ribitol:NAD+ 2-Oxidoreductase Pentose And Glucuronate Interconversions, EC 2.3.1.85
   H+ + NADH + D-Ribose <=> NAD+ + D-Ribitol  (cytosol)

16. D-Ribulokinase, EC 2.7.1.47
   ATP + D-Ribulose => ADP + H+ + D-Ribulose 5-Phosphate  (cytosol)

17. Xylitol Dehydrogenase (D-Xyulose-Forming), EC 1.1.1.9
   NAD+ + Xylitol <=> H+ + NADH + D-Xylulose  (cytosol)

Subsystem: Pentose phosphate pathway